One subsystem of Path2Models BMID000000142842, a genome-scale metabolic model of Thiocystis violascens (strain ATCC 17096 / DSM 198 / 6111): 3 reactions and 6 genes.
The model assigns no subsystems; reactions are grouped by the KEGG pathway of their KEGG reaction, so a group may be only a fragment of its pathway. Arrows are two-way because the pipeline did not curate directions.

- 2 H(+) + reduced ferredoxin + H2O + ATP + acetylene ⇌ oxidized ferredoxin + ADP + phosphate + ethene in the intracellular. reduced ferredoxin:acetylene oxidoreductase (ATP-hydrolysing) (EC 1.18.6.1), encoded by Thivi_1645 or Thivi_3647 or Thivi_3648 or Thivi_3649 or Thivi_4292. KEGG R05496.
- 4 H(+) + 3 Cl(-) + glyoxylate + NAD(+) ⇌ H(+) + NADH(2-) + trichloroethene + H2O + dioxygen in the intracellular. toluene dioxygenase (EC 1.14.12.11), encoded by Thivi_0845. KEGG R09151.
- 5 H(+) + 2 formate + 3 Cl(-) + NAD(+) ⇌ H(+) + NADH(2-) + trichloroethene + 2 H2O + dioxygen in the intracellular. toluene dioxygenase (EC 1.14.12.11), encoded by Thivi_0845. KEGG R09152.

Subsystem: Chloroalkane and chloroalkene degradation